53346.53 (emmamglass/PATHGENN): Arginine and proline metabolism
Organism: Enterococcus mundtii
22 reactions and 25 genes.
The model file names no subsystems; reactions are grouped by the subsystem or pathway that their identifiers have in BiGG, VMH, KEGG or MetaCyc, so a group may be only a fragment of its pathway.
Identifiers like ppsc:EHS13_18410 are KEGG genes, often of other species, which seem to stand in for this genome's matching genes.

1. Amino-Acid N-Acetyltransferase (rxn33610_c), EC 2.3.1.1
   L-Glutamate + Acetyl-CoA => N-Acetyl-L-glutamate + CoA + H+  (cytosol)
   Genes: ppsc:EHS13_18410 or tdn:Suden_1075 or dsy:DSY1415 or aex:Astex_3822

2. N4-Acetylaminobutanal:NAD+ oxidoreductase (rxn33696_c), EC 1.2.1.3
   N4-Acetylaminobutanal + H2O + NAD <=> 4-Acetamidobutanoate + NADH + 2 H+  (cytosol)
   Genes: emu:EMQU_0481

3. putrescine:pyruvate aminotransferase (rxn14077_c), EC 2.6.1.-, 2.6.1.113, 2.6.1.29
   Putrescine + Pyruvate <=> L-Alanine + 4-Aminobutanal  (cytosol)
   Genes: emu:EMQU_2451

4. 4-Aminobutyraldehyde:NAD+ oxidoreductase (rxn33132_c), EC 1.2.1.3
   4-Aminobutanal + H2O + NADP <=> GABA + NADPH + 2 H+  (cytosol)
   Genes: emu:EMQU_0481

5. 1-pyrroline dehydrogenase (rxn30209_c), EC 1.2.1.-, 1.2.1.19, 1.2.1.3
   H2O + NAD + 4-Aminobutanal <=> NADH + 2 H+ + GABA  (cytosol)
   Genes: emu:EMQU_0481

6. L-Arginine:4-Aminobutanoate Amidinotransferase (rxn01461_c), EC 2.1.4.1
   L-Arginine + GABA <=> 4-Guanidinobutanoate + Ornithine  (cytosol)
   Genes: mes:Meso_2108

7. Carbamoyl-phosphate:L-ornithine carbamoyltransferase (rxn28051_c), EC 2.1.3.3
   Ornithine + Carbamoylphosphate => Citrulline + Phosphate + H+  (cytosol)
   Genes: emu:EMQU_1696 or csci:HDCHBGLK_00892

8. L-Ornithine Ammonia-Lyase (Cyclizing; L-Proline-Forming) (rxn00471_c), EC 4.3.1.12
   Ornithine => L-Proline + NH3  (cytosol)
   Genes: car:cauri_1343 or emu:EMQU_2065

9. 1-pyrroline-5-carboxylate reductase (rxn38909_c), EC 1.5.1.2
   NADP + L-Proline <=> 1-Pyrroline-5-carboxylate + NADPH + 2 H+  (cytosol)
   Genes: emu:EMQU_2746 or fpla:A4U99_07255

10. 1-pyrroline-5-carboxylate reductase (rxn38910_c), EC 1.5.1.2
   NAD + L-Proline <=> NADH + 2 H+ + 1-Pyrroline-5-carboxylate  (cytosol)
   Genes: emu:EMQU_2746 or fpla:A4U99_07255

11. ATP-L-glutamate 5-phosphotransferase (rxn38123_c), EC 2.7.2.11
   ATP + L-Glutamate <=> L-Glutamyl 5-phosphate + ADP  (cytosol)
   Genes: emu:EMQU_2772

12. Glutamate-5-Semialdehyde Dehydrogenase, Glyoxysome (rxn34567_c), EC 1.2.1.41
   NADPH + H+ + L-Glutamyl 5-phosphate => L-Glutamate5-semialdehyde + NADP + Phosphate  (cytosol)
   Genes: emu:EMQU_2773

13. Acetyl-Coa:Putrescine N-Acetyltransferase (rxn00855_c), EC 2.3.1.57
   Acetyl-CoA + Putrescine => N-Acetylputrescine + CoA + H+  (cytosol)
   Genes: vhl:BME96_02575 or van:VAA_01303

14. HPROa (rxn30397_c), EC 1.5.1.2
   trans-4-Hydroxy-L-proline + NAD <=> 3-Hydroxy-L-1-pyrroline-5-carboxylate + NADH + 2 H+  (cytosol)
   Genes: emu:EMQU_2746 or fpla:A4U99_07255

15. L-hydroxyproline dehydrogenase (NADP) (rxn30398_c), EC 1.5.1.2
   NADP + trans-4-Hydroxy-L-proline <=> NADPH + 2 H+ + 3-Hydroxy-L-1-pyrroline-5-carboxylate  (cytosol)
   Genes: emu:EMQU_2746 or fpla:A4U99_07255

16. Urea-1-carboxylate amidohydrolase (rxn00002_c), EC 3.5.1.54
   Allophanate + H2O + 3 H+ => 2 CO2 + 2 NH3  (cytosol)
   Genes: ndp:E2C04_14660

17. Creatinine iminohydrolase (rxn02090_c), EC 3.5.4.1, 3.5.4.21
   Creatinine + H2O + H+ <=> N-Methylhydantoin + NH3  (cytosol)
   Genes: sfa:Sfla_2548

18. N-Methylimidazolidine-2,4-dione amidohydrolase (ATP-hydrolysing) (rxn02281_c), EC 3.5.2.14
   N-Methylhydantoin + 2 H2O + ATP => N-Carbamoylsarcosine + ADP + Phosphate + 2 H+  (cytosol)
   Genes: emu:EMQU_0249

19. 4-Guanidinobutanamide amidohydrolase (rxn38142_c), EC 3.5.1.4
   4-Guanidinobutanamide + H2O => NH3 + 4-Guanidinobutanoate  (cytosol)
   Genes: emu:EMQU_1427 or lagg:B0E33_10030

20. 5-Aminopentanoate:lipoate oxidoreductase (cyclizing) (rxn15368_c), EC 1.21.4.1
   5-Aminopentanoate + (R)-Lipoic acid <=> D-Proline + Dihydrolipoate  (cytosol)
   Genes: emu:EMQU_2449

21. Creatinine amidohydrolase (rxn01374_c), EC 3.5.2.10
   Creatinine + H2O <=> Creatine  (cytosol)
   Genes: crs:FQB35_12790

22. ARGININE-DEIMINASE-RXN (rxn33448_c), EC 3.5.3.6
   H2O + L-Arginine => NH3 + Citrulline  (cytosol)
   Genes: emu:EMQU_1697

Genes: ppsc:EHS13_18410, tdn:Suden_1075, dsy:DSY1415, aex:Astex_3822, emu:EMQU_0249, emu:EMQU_0481, emu:EMQU_1696, csci:HDCHBGLK_00892, emu:EMQU_2451, emu:EMQU_2772, vhl:BME96_02575, van:VAA_01303, car:cauri_1343, emu:EMQU_2065, emu:EMQU_2746, fpla:A4U99_07255, mes:Meso_2108, ndp:E2C04_14660, sfa:Sfla_2548, emu:EMQU_1427, lagg:B0E33_10030, emu:EMQU_2449, emu:EMQU_2773, crs:FQB35_12790, emu:EMQU_1697